N-glycan degradation in Escherichia coli 2362 75
Subsystem of AGORA2 Escherichia coli 2362 75, a genome-scale metabolic model of Escherichia coli 2362 75, version 2.01. It holds 8 reactions and 9 genes.

- CMP-N-acetyl-beta-neuraminate(2-) + alpha-N-acetylneuraminosyl-(2->3)-beta-D-galactosyl-(1->4)-beta-D-glucosylceramide(1-) <=> CMP + GD3 + H+ in the cytosol. CMP-N-acetylneuraminate:alpha-N-acetylneuraminyl-2,3-beta-D-galactoside alpha-2,8-N-acetylneuraminyltransferase, encoded by EC236275_RS22175 or WP_000347214.1.
- alpha-N-Acetylneuraminyl-2,3-beta-D-galactosyl-R + CMP-N-acetyl-beta-neuraminate(2-) <=> alpha-N-Acetylneuraminyl-2,8-alpha-N-acetylneuraminyl-2,3-beta-D- galactosyl-R + CMP + H+ in the cytosol. CMP-N-acetylneuraminate:alpha-N-acetylneuraminyl-2,3-beta-D-galactoside alpha-2,8-N-acetylneuraminyltransferase, encoded by EC236275_RS22175 or WP_000347214.1.
- N-acetylneuraminate + GT1b <=> GQ1 + H2O in the cytosol. Acylneuraminyl hydrolase, encoded by WP_000871489.1.
- N-acetylneuraminate + D-galactosyl-N-acylsphingosine + H+ <=> N-Acetylneuraminyl-Galactosylceramide + H2O in the cytosol. Acylneuraminyl hydrolase, encoded by WP_000871489.1.
- D-galactopyranose 1-phosphate + H2O <=> L-Galactose + phosphate in the cytosol. beta-L-galactose-1-phosphate phosphohydrolase, encoded by WP_001298457.1.
- Dolichyl phosphate D-mannose, human liver homolog + 10 H2O <=> dolichyl phosphate(2-) + 10 H+ + 10 D-Mannose in the cytosol. Dolichyl-beta-D-mannosyl-phosphate dolichylphosphohydrolase, encoded by WP_001408136.1.
- ganglioside GM1 + H2O <=> N-Acetyl-D-galactosaminyl-1,4-beta-N-acetylneuraminyl-2,3-alpha-D- galactosyl-1,4-beta-D-glucosylceramide + D-Galactose in the cytosol. D-Galactosyl-N-acetyl-D-galactosaminyl-(N-acetylneuraminyl)-D- galactosyl-D-glucosylceramide galactohydrolase, encoded by EC236275_RS21890 or WP_000177862.1.
- D-Galactosyl-1,4-beta-D-glucosyl-R + UDP-D-galactose(2-) <=> D-Galactosyl-1,3-beta-D-galactosyl-1,4-beta-D-glucosyl-R + H+ + UDP in the cytosol. UDP-alpha-D-galactose:D-galactosyl-(1->4)-beta-D-glucosyl-R 3-beta-galactosyltransferase, encoded by EC236275_RS14360 or WP_000139674.1.

Genes: EC236275_RS22175, WP_000347214.1, WP_000871489.1, WP_001298457.1, WP_001408136.1, EC236275_RS21890, WP_000177862.1, EC236275_RS14360, WP_000139674.1